A KEGG organism pathway
Organism: Clostridium botulinum A ATCC 19397 (Prokaryotes > Bacteria > Clostridia > Clostridium)
Derived from the reference map by orthology, which does not show that the pathway is active here.

Reactions
- 2,4-Diamino-6-nitrotoluene <=> 2,4-Diamino-6-hydroxylaminotoluene (R08034, EC 1.12.99.6, 1.2.7.4). Catalysed by anaerobic carbon-monoxide dehydrogenase iron sulfur subunit: CLB_1360; anaerobic carbon-monoxide dehydrogenase catalytic subunit: CLB_1359, CLB_2157; hydrogenase large subunit: hupL (CLB_1775); hydrogenase small subunit: hupS (CLB_1776).

Name of this pathway: Nitrotoluene degradation - Clostridium botulinum A ATCC 19397
KEGG pathway cba00633
Class: Metabolism > Xenobiotics biodegradation and metabolism
